One subsystem of SGB_006 (petemeng/metagenomics-best-practices), a genome-scale metabolic model of an organism or community that the file does not name: 15 reactions and 6 genes.

reaction | equation | compartment | EC | gene rule | PMID
rxn03391 | S-Adenosyl-L-methionine + 2-Hexaprenyl-6-methoxy-1,4-benzoquinone → H+ + S-Adenosyl-homocysteine + 2-Hexaprenyl-3-methyl-6-methoxy-1,4-benzoquinone | cytosol | 2.1.1.201 | SGB_006__k141_14946_12 | -
S-adenosyl-L-methionine:3-(all-trans-octaprenyl)benzene-1,2-diol 2-O-methyltransferase | S-Adenosyl-L-methionine + 2-Octaprenyl-6-hydroxyphenol ⇌ H+ + S-Adenosyl-homocysteine + 2-Octaprenyl-6-methoxyphenol | cytosol | 2.1.1.222 | SGB_006__k141_24782_1 | -
S-adenosyl-L-methionine:2-nonaprenyl-3-methyl-5-hydroxy-6-methoxy-1,4-benzoquinone 3-O-methyltransferase | S-Adenosyl-L-methionine + 3-Demethylubiquinone-9 ⇌ S-Adenosyl-homocysteine + Ubiquinone-9 | cytosol | 2.1.1.64 | SGB_006__k141_24782_1 | -
5-demethylubiquinone-8 methyltransferase | S-Adenosyl-L-methionine + 2-Octaprenyl-3-methyl-5-hydroxy-6-methoxy-1,4-benzoquinol ⇌ H+ + S-Adenosyl-homocysteine + Ubiquinol-8 | cytosol | 2.1.1.64 | SGB_006__k141_24782_1 | -
3-demethylubiquinone-9 3-o-methyltransferase | S-Adenosyl-L-methionine + 2-Octaprenyl-3-methyl-5-hydroxy-6-methoxy-1,4-benzoquinone ⇌ H+ + S-Adenosyl-homocysteine + Ubiquinone-8 | cytosol | 2.1.1.64 | SGB_006__k141_24782_1 | -
S-adenosyl-L-methionine:3-polyprenylcatechol 1-O-methyltransferase | S-Adenosyl-L-methionine + 3-Polyprenylcatechol ⇌ H+ + S-Adenosyl-homocysteine + 2-Polyprenyl-6-methoxyphenol | cytosol | 2.1.1.222 | SGB_006__k141_24782_1 | -
R08781 | S-Adenosyl-L-methionine + 2-Polyprenyl-3-methyl-5-hydroxy-6-methoxy-1,4-benzoquinone ⇌ H+ + S-Adenosyl-homocysteine + Q | cytosol | 2.1.1.64 | SGB_006__k141_24782_1 | -
rxn03397_c0 | S-Adenosyl-L-methionine + 2-Octaprenyl-6-methoxy-1,4-benzoquinone → H+ + S-Adenosyl-homocysteine + 2-Octaprenyl-3-methyl-6-methoxy-1,4-benzoquinone | cytosol | 2.1.1.201 | SGB_006__k141_14946_12 | -
all-trans-octaprenyl-diphosphate:4-hydroxybenzoate 3-octaprenyltransferase | 4-Hydroxybenzoate + Farnesylfarnesylgeraniol → PPi + H+ + 3-Octaprenyl-4-hydroxybenzoate | cytosol | 2.5.1.39 | SGB_006__k141_3782_4 | -
3-octaprenyl-4-hydroxybenzoate carboxy-lyase | H+ + 3-Octaprenyl-4-hydroxybenzoate → CO2 + 2-Octaprenylphenol | cytosol | 4.1.1.98 | SGB_006__k141_14860_2 | -
rxn03394 | H+ + O2 + NADPH + 2-Octaprenylphenol → H2O + NADP + 2-Octaprenyl-6-hydroxyphenol | cytosol | 1.14.13.240 | SGB_006__k141_41759_8 or SGB_006__k141_51454_1 | -
rxn03894 | 4-Hydroxybenzoate + all-trans-Hexaprenyl diphosphate → PPi + H+ + 3-Hexaprenyl-4-hydroxybenzoate | cytosol | 2.5.1.39 | SGB_006__k141_3782_4 | -
solanesyl-diphosphate:4-hydroxybenzoate nonaprenyltransferase | 4-Hydroxybenzoate + Solanesyl diphosphate → PPi + H+ + Nonaprenyl-4-hydroxybenzoate | cytosol | 2.5.1.39 | SGB_006__k141_3782_4 | -
2-Octaprenyl-6-methoxy-benzoquinol methylase | S-Adenosyl-L-methionine + 2-Octaprenyl-6-methoxy-1,4-benzoquinol → H+ + S-Adenosyl-homocysteine + 2-Octaprenyl3-methyl-6-methoxy- 1,4-benzoquinol | cytosol | 2.1.1.201 | SGB_006__k141_14946_12 | -
R08774 | S-Adenosyl-L-methionine + 2-Polyprenyl-6-methoxy-1,4-benzoquinone → H+ + S-Adenosyl-homocysteine + 2-Polyprenyl-3-methyl-6-methoxy-1,4-benzoquinone | cytosol | 2.1.1.201 | SGB_006__k141_14946_12 | -

Genes: SGB_006__k141_14946_12, SGB_006__k141_14860_2, SGB_006__k141_41759_8, SGB_006__k141_51454_1, SGB_006__k141_24782_1, SGB_006__k141_3782_4

Subsystem: ubiquinol-8 biosynthesis (prokaryotic)